Path2Models BMID000000142759: Ascorbate and aldarate metabolism
Organism: Sarcophilus harrisii
8 reactions and 11 genes.
The model assigns no subsystems; reactions are grouped by the KEGG pathway of their KEGG reaction, so a group may be only a fragment of its pathway. Arrows are two-way because the pipeline did not curate directions.

- H2O + NADP(+) + 2,5-dioxopentanoate <-> 2 H(+) + 2-oxoglutarate + NADPH in the intracellular. 2,5-dioxopentanoate:NADP+ 5-oxidoreductase (EC 1.2.1.-, 1.2.1.26, 1.2.1.3), encoded by ALDH2 or ALDH1B1 or ALDH3A2.
- H(+) + ascorbate <-> L-xylo-hex-3-ulono-1,4-lactone in the intracellular. R00647 (EC 1.1.3.8), encoded by LOC100931979.
- dioxygen + L-gulono-1,4-lactone <-> hydrogen peroxide + L-xylo-hex-3-ulono-1,4-lactone in the intracellular. L-gulono-1,4-lactone:oxygen 2-oxidoreductase (EC 1.1.3.24, 1.1.3.8), encoded by LOC100931979.
- H2O + L-gulono-1,4-lactone <-> H(+) + L-gulonate in the intracellular. L-Gulono-1,4-lactone lactonohydrolase (EC 3.1.1.17, 3.1.1.25), encoded by LOC100934869.
- H2O + UDP-D-glucose(2-) + 2 NAD(+) <-> 3 H(+) + 2 NADH(2-) + UDP-alpha-D-glucuronate(3-) in the intracellular. UDP-glucose:NAD+ 6-oxidoreductase (EC 1.1.1.22), encoded by UGDH.
- 3 H(+) + NADH(2-) + D-glucarate <-> D-glucurono-6,3-lactone + 2 H2O + NAD(+) in the intracellular. D-Glucuronolactone:NAD+ oxidoreductase (EC 1.2.1.3), encoded by ALDH2 or ALDH7A1 or ALDH1B1 or ALDH9A1 or ALDH3A2.
- H2O + UDP-alpha-D-glucuronate(3-) <-> H(+) + UDP + D-glucopyranuronate in the intracellular. UDP-glucuronate glucuronohydrolase (EC 2.4.1.17, 3.2.1.-), encoded by LOC100914496 or LOC100919527.
- H(+) + H2O + D-glucopyranuronate <-> myo-inositol + dioxygen in the intracellular. myo-Inositol:oxygen oxidoreductase (EC 1.13.99.1), encoded by MIOX.